One subsystem of LPL_RA1 (Devlin-Moyer/macaw), a genome-scale metabolic model of Lactiplantibacillus plantarum WCFS1: 10 reactions and 15 genes.

1. (S)-Lactate:ferricytochrome-c 2-oxidoreductase, EC 1.1.2.3
   2 Ferricytochrome c + (S)-Lactate ⇌ Pyruvate + 2 H+ + 2 Ferrocytochrome c  (system)
   Genes: lp_3586

2. ATP:pyruvate,water phosphotransferase, EC 2.7.9.2
   H2O + ATP + Pyruvate ⇌ Orthophosphate + AMP + Phosphoenolpyruvate  (system)
   Genes: lp_1912

3. NTP:pyruvate O2-phosphotransferase, EC 2.7.1.40
   Pyruvate + Nucleoside triphosphate ⇌ Phosphoenolpyruvate + NDP  (system)
   Genes: lp_1897

4. Pyruvate:oxygen 2-oxidoreductase (phosphorylating), EC 1.2.3.3
   Oxygen + Orthophosphate + Pyruvate ⇌ CO2 + Hydrogen peroxide + Acetyl phosphate  (system)
   Genes: lp_3587 or lp_0849 or lp_3589 or lp_2629 or lp_0852 or lp_1005

5. Acetyl-CoA:formate C-acetyltransferase, EC 2.3.1.54
   Acetyl-CoA + Formate ⇌ CoA + Pyruvate  (system)
   Genes: lp_2598 or lp_3313

6. (S)-malate:NAD+ oxidoreductase (decarboxylating), EC 1.1.1.38, 1.1.1.39
   NAD+ + (S)-Malate ⇌ NADH + CO2 + Pyruvate + H+  (system)
   Genes: lp_1118 or lp_1105

7. (S)-Malate:NADP+ oxidoreductase(oxaloacetate-decarboxylating), EC 1.1.1.40
   NADP+ + (S)-Malate ⇌ NADPH + CO2 + Pyruvate + H+  (system)
   Genes: lp_1118

8. (R)-Lactate:NAD+ oxidoreductase, EC 1.1.1.28
   NAD+ + (R)-Lactate ⇌ NADH + Pyruvate + H+  (system)
   Genes: lp_2057

9. (S)-lactate:oxygen 2-oxidoreductase (decarboxylating), EC 1.13.12.4
   Oxygen + (S)-Lactate → H2O + CO2 + Acetate  (system)
   Genes: lp_3586

10. (R)-Lactaldehyde:NAD+ oxidoreductase, EC 1.1.1.78, 1.1.1.79
   NAD+ + (R)-Lactaldehyde ⇌ NADH + H+ + Methylglyoxal  (system)
   Genes: lp_2790

Genes: lp_3586, lp_1912, lp_3587, lp_0849, lp_3589, lp_2629, lp_0852, lp_1005, lp_2598, lp_3313, lp_1118, lp_1105, lp_2057, lp_1897, lp_2790

Subsystem: Pyruvate metabolism